AGORA 1.03 Staphylococcus pasteuri SP1: Fatty acid synthesis
Organism: Staphylococcus pasteuri SP1
132 reactions and 12 genes.

reaction | equation | compartment | EC | gene rule | PMID
3HAD121: 3-hydroxyacyl-[acyl-carrier-protein] dehydratase (n-C12:1) | (R)-3-hydroxy-cis-dodec-5-enoyl-[acyl-carrier protein] -> H2O + trans-3-cis-5-dodecenoyl-[acyl-carrier protein] | cytosol | 4.2.1.61 | - | -
EAR121x: enoyl-[acyl-carrier-protein] reductase (NADH) (n-C12:1) | H+ + NADH + trans-3-cis-5-dodecenoyl-[acyl-carrier protein] -> cis-dodec-5-enoyl-[acyl-carrier protein] (n-C12:1) + NAD+ | cytosol | 1.3.1.9 | - | -
3OAS141: 3-oxoacyl-[acyl-carrier-protein] synthase (n-C14:1) | cis-dodec-5-enoyl-[acyl-carrier protein] (n-C12:1) + H+ + Malonyl-[acyl-carrier protein] -> 3-oxo-cis-myristol-7-eoyl-[acyl-carrier protein] + acyl carrier protein + CO2 | cytosol | 2.3.1.41 | - | -
AACPS7: acyl-[acyl-carrier-protein] synthetase  (n-C12:0) | acyl carrier protein + ATP + laurate -> AMP + Dodecanoyl-ACP (n-C12:0ACP) + Diphosphate | cytosol | 6.2.1. | - | -
3OAS140: 3-oxoacyl-[acyl-carrier-protein] synthase (n-C14:0) | Dodecanoyl-ACP (n-C12:0ACP) + H+ + Malonyl-[acyl-carrier protein] -> 3-Oxotetradecanoyl-[acyl-carrier protein] + acyl carrier protein + CO2 | cytosol | 2.3.1.86 | g.208650.CDS.2410 and g.208650.CDS.1941 | -
3OAR140: 3-oxoacyl-[acyl-carrier-protein] reductase (n-C14:0) | 3-Oxotetradecanoyl-[acyl-carrier protein] + H+ + NADPH <-> (R)-3-Hydroxytetradecanoyl-[acyl-carrier protein] + NADP+ | cytosol | 1.1.1.100, 2.3.1.-, 2.3.1.85 | g.208650.CDS.1668 or g.208650.CDS.731 or g.208650.CDS.2402 or g.208650.CDS.2316 or g.208650.CDS.1896 | -
3HAD140: 3-hydroxyacyl-[acyl-carrier-protein] dehydratase (n-C14:0) | (R)-3-Hydroxytetradecanoyl-[acyl-carrier protein] -> H2O + trans-Tetradec-2-enoyl-[acyl-carrier protein] | cytosol | 2.3.1.-, 2.3.1.85, 2.3.1.86 | g.208650.CDS.802 | -
EAR140x: enoyl-[acyl-carrier-protein] reductase (NADH) (n-C14:0) | H+ + NADH + trans-Tetradec-2-enoyl-[acyl-carrier protein] -> Myristoyl-ACP (n-C14:0ACP) + NAD+ | cytosol | 2.3.1.- | g.208650.CDS.2064 | -
3OAS160: 3-oxoacyl-[acyl-carrier-protein] synthase (n-C16:0) | H+ + Malonyl-[acyl-carrier protein] + Myristoyl-ACP (n-C14:0ACP) -> 3-Oxohexadecanoyl-[acyl-carrier protein] + acyl carrier protein + CO2 | cytosol | 2.3.1.86 | g.208650.CDS.2410 and g.208650.CDS.1941 | -
3OAR160: 3-oxoacyl-[acyl-carrier-protein] reductase (n-C16:0) | 3-Oxohexadecanoyl-[acyl-carrier protein] + H+ + NADPH <-> R-3-hydroxypalmitoyl-[acyl-carrier protein] + NADP+ | cytosol | 1.1.1.100, 2.3.1.-, 2.3.1.85 | g.208650.CDS.1668 or g.208650.CDS.731 or g.208650.CDS.2402 or g.208650.CDS.2316 or g.208650.CDS.1896 | -
3HAD160: 3-hydroxyacyl-[acyl-carrier-protein] dehydratase (n-C16:0) | R-3-hydroxypalmitoyl-[acyl-carrier protein] -> H2O + trans-Hexadec-2-enoyl-[acyl-carrier protein] | cytosol | 2.3.1.-, 2.3.1.85, 2.3.1.86 | g.208650.CDS.802 | -
EAR160x: enoyl-[acyl-carrier-protein] reductase (NADH) (n-C16:0) | H+ + NADH + trans-Hexadec-2-enoyl-[acyl-carrier protein] -> NAD+ + Palmitoyl-ACP (n-C16:0ACP) | cytosol | 1.3.1.9 | g.208650.CDS.2064 | -
3OAS180: 3-oxoacyl-[acyl-carrier-protein] synthase (n-C18:0) | H+ + Malonyl-[acyl-carrier protein] + Palmitoyl-ACP (n-C16:0ACP) -> 3-Oxooctadecanoyl-[acyl-carrier protein] + acyl carrier protein + CO2 | cytosol | 2.3.1.41 | g.208650.CDS.2410 and g.208650.CDS.1941 | -
3OAR180: 3-oxoacyl-[acyl-carrier-protein] reductase (n-C18:0) | 3-Oxooctadecanoyl-[acyl-carrier protein] + H+ + NADPH <-> (R)-3-Hydroxyoctadecanoyl-[acyl-carrier protein] + NADP+ | cytosol | 1.1.1.100 | g.208650.CDS.731 or g.208650.CDS.1668 or g.208650.CDS.1896 or g.208650.CDS.2316 or g.208650.CDS.2402 | -
3HAD180: 3-hydroxyacyl-[acyl-carrier-protein] dehydratase (n-C18:0) | (R)-3-Hydroxyoctadecanoyl-[acyl-carrier protein] -> H2O + trans-octadec-2-enoyl-[acyl-carrier protein] | cytosol | 2.3.1.-, 4.2.1.-, 4.2.1.61 | g.208650.CDS.802 | -
EAR180x: enoyl-[acyl-carrier-protein] reductase (NADH) (n-C18:0) | H+ + NADH + trans-octadec-2-enoyl-[acyl-carrier protein] -> NAD+ + Octadecanoyl-ACP (n-C18:0ACP) | cytosol | 1.3.1.9 | g.208650.CDS.2064 | -
KAS_HP: 3-hydroxy-palmetoyl-ACP synthesis | 2 H+ + Malonyl-[acyl-carrier protein] + Myristoyl-ACP (n-C14:0ACP) + NADPH -> R-3-hydroxypalmitoyl-[acyl-carrier protein] + acyl carrier protein + CO2 + NADP+ | cytosol | - | - | -
3HAD141: 3-hydroxyacyl-[acyl-carrier-protein] dehydratase (n-C14:1) | (R)-3-hydroxy-cis-myristol-7-eoyl-[acyl-carrier protein] -> H2O + trans-3-cis-7-myristoleoyl-[acyl-carrier protein] | cytosol | 4.2.1.61 | - | -
EAR141x: enoyl-[acyl-carrier-protein] reductase (NADH) (n-C14:1) | H+ + NADH + trans-3-cis-7-myristoleoyl-[acyl-carrier protein] -> NAD+ + cis-tetradec-7-enoyl-[acyl-carrier protein] (n-C14:1) | cytosol | 1.3.1.9 | - | -
3OAS161: 3-oxoacyl-[acyl-carrier-protein] synthase (n-C16:1) | H+ + Malonyl-[acyl-carrier protein] + cis-tetradec-7-enoyl-[acyl-carrier protein] (n-C14:1) -> 3-oxo-cis-palm-9-eoyl-[acyl-carrier protein] + acyl carrier protein + CO2 | cytosol | 2.3.1.41 | - | -
3HAD161: 3-hydroxyacyl-[acyl-carrier-protein] dehydratase (n-C16:1) | (R)-3-hydroxy-cis-palm-9-eoyl-[acyl-carrier protein] -> H2O + trans-3-cis-9-palmitoleoyl-[acyl-carrier protein] | cytosol | 4.2.1.61 | - | -
EAR161x: enoyl-[acyl-carrier-protein] reductase (NADH) (n-C16:1) | H+ + NADH + trans-3-cis-9-palmitoleoyl-[acyl-carrier protein] -> cis-hexadec-9-enoyl-[acyl-carrier protein] (n-C16:1) + NAD+ | cytosol | 1.3.1.9 | - | -
3OAS181: 3-oxoacyl-[acyl-carrier-protein] synthase (n-C18:1) | H+ + cis-hexadec-9-enoyl-[acyl-carrier protein] (n-C16:1) + Malonyl-[acyl-carrier protein] -> 3-oxo-cis-vacc-11-enoyl-[acyl-carrier protein] + acyl carrier protein + CO2 | cytosol | 2.3.1.179 | - | -
3HAD181: 3-hydroxyacyl-[acyl-carrier-protein] dehydratase (n-C18:1) | (R)-3-hydroxy-cis-vacc-11-enoyl-[acyl-carrier protein] -> H2O + trans-3-cis-11-vacceoyl-[acyl-carrier protein] | cytosol | 4.2.1.61 | - | -
EAR181x: enoyl-[acyl-carrier-protein] reductase (NADH) (n-C18:1) | H+ + NADH + trans-3-cis-11-vacceoyl-[acyl-carrier protein] -> NAD+ + cis-octadec-11-enoyl-[acyl-carrier protein] (n-C18:1) | cytosol | 1.3.1.9 | - | -
3OAS121: 3-oxoacyl-[acyl-carrier-protein] synthase (n-C12:1) | cis-dec-3-enoyl-[acyl-carrier protein] (n-C10:1) + H+ + Malonyl-[acyl-carrier protein] -> 3-oxo-cis-dodec-5-enoyl-[acyl-carrier protein] + acyl carrier protein + CO2 | cytosol | 2.3.1.41 | - | -
3OAS2M3: 2-methylpropionyl-ACPmalonyl-[acyl-carrier-protein] C-acyltransferase (decarboxylating) | 2-methylpropionyl-ACP,isobutyryl-ACP + H+ + Malonyl-[acyl-carrier protein] -> 4-methyl-3-oxo-pentanoyl-ACP + acyl carrier protein + CO2 | cytosol | - | g.208650.CDS.2410 and g.208650.CDS.1941 | -
3OAR4M5: 4-methyl-3-oxo-pentanoyl-ACPNADP+ oxidoreductase | 4-methyl-3-oxo-pentanoyl-ACP + H+ + NADPH <-> 4-methyl-3-hydroxy-pentanoyl-ACP + NADP+ | cytosol | - | g.208650.CDS.1668 or g.208650.CDS.731 or g.208650.CDS.2316 or g.208650.CDS.1896 or g.208650.CDS.2402 | -
3HAD4M5: 4-methyl-3-hydroxy-pentanoyl-ACP hydro-lyase | 4-methyl-3-hydroxy-pentanoyl-ACP -> 4-methyl-trans-pent-2-enoyl-ACP + H2O | cytosol | - | g.208650.CDS.802 | -
EAR4M5x: 4-methyl-trans-pent-2-enoyl-ACPNAD+ oxidoreductase (A-specific) | 4-methyl-trans-pent-2-enoyl-ACP + H+ + NADH -> 4-methyl-pentanoyl-ACP + NAD+ | cytosol | - | g.208650.CDS.2064 | -
3OAS4M5: 4-methyl-pentanoyl-ACPmalonyl-[acyl-carrier-protein] C-acyltransferase (decarboxylating) | 4-methyl-pentanoyl-ACP + H+ + Malonyl-[acyl-carrier protein] -> 6-methyl-3-oxo-heptanoyl-ACP + acyl carrier protein + CO2 | cytosol | - | g.208650.CDS.1941 and g.208650.CDS.2410 | -
3OAR6M7: 6-methyl-3-oxo-heptanoyl-ACPNADP+ oxidoreductase | 6-methyl-3-oxo-heptanoyl-ACP + H+ + NADPH <-> 6-methyl-3-hydroxy-heptanoyl-ACP + NADP+ | cytosol | - | g.208650.CDS.2402 or g.208650.CDS.2316 or g.208650.CDS.1896 or g.208650.CDS.1668 or g.208650.CDS.731 | -
3HAD6M7: 6-methyl-3-hydroxy-heptanoyl-ACP hydro-lyase | 6-methyl-3-hydroxy-heptanoyl-ACP -> 6-methyl-trans-hept-2-enoyl-ACP + H2O | cytosol | - | g.208650.CDS.802 | -
EAR6M7x: 6-methyl-trans-hept-2-enoyl-ACPNAD+ oxidoreductase (A-specific) | 6-methyl-trans-hept-2-enoyl-ACP + H+ + NADH -> 6-methyl-heptanoyl-ACP + NAD+ | cytosol | - | g.208650.CDS.2064 | -
3OAS6M7: 6-methyl-heptanoyl-ACPmalonyl-[acyl-carrier-protein] C-acyltransferase (decarboxylating) | 6-methyl-heptanoyl-ACP + H+ + Malonyl-[acyl-carrier protein] -> 8-methyl-3-oxo-nonanoyl-ACP + acyl carrier protein + CO2 | cytosol | - | g.208650.CDS.1941 and g.208650.CDS.2410 | -
3OAR8M9: 8-methyl-3-oxo-nonanoyl-ACPNADP+ oxidoreductase | 8-methyl-3-oxo-nonanoyl-ACP + H+ + NADPH <-> 8-methyl-3-hydroxy-nonanoyl-ACP + NADP+ | cytosol | - | g.208650.CDS.731 or g.208650.CDS.1668 or g.208650.CDS.1896 or g.208650.CDS.2316 or g.208650.CDS.2402 | -
3HAD8M9: 8-methyl-3-hydroxy-nonanoyl-ACP hydro-lyase | 8-methyl-3-hydroxy-nonanoyl-ACP -> 8-methyl-trans-non-2-enoyl-ACP + H2O | cytosol | - | g.208650.CDS.802 | -
EAR8M9x: 8-methyl-trans-non-2-enoyl-ACPNAD+ oxidoreductase (A-specific) | 8-methyl-trans-non-2-enoyl-ACP + H+ + NADH -> 8-methyl-nonanoyl-ACP + NAD+ | cytosol | - | g.208650.CDS.2064 | -
3OAS8M9: 8-methyl-nonanoyl-ACPmalonyl-[acyl-carrier-protein] C-acyltransferase (decarboxylating) | 8-methyl-nonanoyl-ACP + H+ + Malonyl-[acyl-carrier protein] -> 10-methyl-3-oxo-undecanoyl-ACP + acyl carrier protein + CO2 | cytosol | - | g.208650.CDS.2410 and g.208650.CDS.1941 | -
3OAR10M11: 10-methyl-3-oxo-undecanoyl-ACPNADP+ oxidoreductase | 10-methyl-3-oxo-undecanoyl-ACP + H+ + NADPH <-> 10-methyl-3-hydroxy-undecanoyl-ACP + NADP+ | cytosol | - | g.208650.CDS.731 or g.208650.CDS.1668 or g.208650.CDS.1896 or g.208650.CDS.2316 or g.208650.CDS.2402 | -
3HAD10M11: 10-methyl-3-hydroxy-undecanoyl-ACP hydro-lyase | 10-methyl-3-hydroxy-undecanoyl-ACP -> 10-methyl-trans-undec-2-enoyl-ACP + H2O | cytosol | - | g.208650.CDS.802 | -
EAR10M11x: 10-methyl-trans-undec-2-enoyl-ACPNAD+ oxidoreductase (A-specific) | 10-methyl-trans-undec-2-enoyl-ACP + H+ + NADH -> 10-methyl-undecanoyl-ACP + NAD+ | cytosol | - | g.208650.CDS.2064 | -
3OAS10M11: 10-methyl-undecanoyl-ACPmalonyl-[acyl-carrier-protein] C-acyltransferase (decarboxylating) | 10-methyl-undecanoyl-ACP + H+ + Malonyl-[acyl-carrier protein] -> 12-methyl-3-oxo-tridecanoyl-ACP + acyl carrier protein + CO2 | cytosol | - | g.208650.CDS.2410 and g.208650.CDS.1941 | -
3OAR12M13: 12-methyl-3-oxo-tridecanoyl-ACPNADP+ oxidoreductase | 12-methyl-3-oxo-tridecanoyl-ACP + H+ + NADPH <-> 12-methyl-3-hydroxy-tridecanoyl-ACP + NADP+ | cytosol | - | g.208650.CDS.1668 or g.208650.CDS.731 or g.208650.CDS.2316 or g.208650.CDS.1896 or g.208650.CDS.2402 | -
3HAD12M13: 12-methyl-3-hydroxy-tridecanoyl-ACP hydro-lyase | 12-methyl-3-hydroxy-tridecanoyl-ACP -> 12-methyl-trans-tridec-2-enoyl-ACP + H2O | cytosol | - | g.208650.CDS.802 | -
EAR12M13x: 12-methyl-trans-tridec-2-enoyl-ACPNAD+ oxidoreductase (A-specific) | 12-methyl-trans-tridec-2-enoyl-ACP + H+ + NADH -> 12-methyl-tridecanoyl-ACP + NAD+ | cytosol | - | g.208650.CDS.2064 | -
3OAS12M13: 12-methyl-tridecanoyl-ACPmalonyl-[acyl-carrier-protein] C-acyltransferase (decarboxylating) | 12-methyl-tridecanoyl-ACP + H+ + Malonyl-[acyl-carrier protein] -> 14-methyl-3-oxo-pentadecanoyl-ACP + acyl carrier protein + CO2 | cytosol | - | g.208650.CDS.2410 and g.208650.CDS.1941 | -
3OAR14M15: 14-methyl-3-oxo-pentadecanoyl-ACPNADP+ oxidoreductase | 14-methyl-3-oxo-pentadecanoyl-ACP + H+ + NADPH <-> 14-methyl-3-hydroxy-pentadecanoyl-ACP + NADP+ | cytosol | - | g.208650.CDS.1896 or g.208650.CDS.2316 or g.208650.CDS.2402 or g.208650.CDS.731 or g.208650.CDS.1668 | -
3HAD14M15: 14-methyl-3-hydroxy-pentadecanoyl-ACP hydro-lyase | 14-methyl-3-hydroxy-pentadecanoyl-ACP -> 14-methyl-trans-pentadec-2-enoyl-ACP + H2O | cytosol | - | g.208650.CDS.802 | -
EAR14M15x: 14-methyl-trans-pentadec-2-enoyl-ACPNAD+ oxidoreductase (A-specific) | 14-methyl-trans-pentadec-2-enoyl-ACP + H+ + NADH -> 14-methyl-pentadecanoyl-ACP + NAD+ | cytosol | - | g.208650.CDS.2064 | -
3OAS3M4: 3-methylbutanoyl-ACPmalonyl-[acyl-carrier-protein] C-acyltransferase (decarboxylating) | 3-methylbutanoyl-ACP,isovaleryl-ACP + H+ + Malonyl-[acyl-carrier protein] -> 5-methyl-3-oxo-hexanoyl-ACP + acyl carrier protein + CO2 | cytosol | - | g.208650.CDS.2410 and g.208650.CDS.1941 | -
3OAR5M6: 5-methyl-3-oxo-hexanoyl-ACPNADP+ oxidoreductase | 5-methyl-3-oxo-hexanoyl-ACP + H+ + NADPH <-> 5-methyl-3-hydroxy-hexanoyl-ACP + NADP+ | cytosol | - | g.208650.CDS.2402 or g.208650.CDS.2316 or g.208650.CDS.1896 or g.208650.CDS.1668 or g.208650.CDS.731 | -
3HAD5M6: 5-methyl-3-hydroxy-hexanoyl-ACP hydro-lyase | 5-methyl-3-hydroxy-hexanoyl-ACP -> 5-methyl-trans-hex-2-enoyl-ACP + H2O | cytosol | - | g.208650.CDS.802 | -
EAR5M6x: 5-methyl-trans-hex-2-enoyl-ACPNAD+ oxidoreductase (A-specific) | 5-methyl-trans-hex-2-enoyl-ACP + H+ + NADH -> 5-methyl-hexanoyl-ACP + NAD+ | cytosol | - | g.208650.CDS.2064 | -
3OAS5M6: 5-methyl-hexanoyl-ACPmalonyl-[acyl-carrier-protein] C-acyltransferase (decarboxylating) | 5-methyl-hexanoyl-ACP + H+ + Malonyl-[acyl-carrier protein] -> 7-methyl-3-oxo-octanoyl-ACP + acyl carrier protein + CO2 | cytosol | - | g.208650.CDS.1941 and g.208650.CDS.2410 | -
3OAR7M8: 7-methyl-3-oxo-octanoyl-ACPNADP+ oxidoreductase | 7-methyl-3-oxo-octanoyl-ACP + H+ + NADPH <-> 7-methyl-3-hydroxy-octanoyl-ACP + NADP+ | cytosol | - | g.208650.CDS.731 or g.208650.CDS.1668 or g.208650.CDS.1896 or g.208650.CDS.2316 or g.208650.CDS.2402 | -
3HAD7M8: 7-methyl-3-hydroxy-octanoyl-ACP hydro-lyase | 7-methyl-3-hydroxy-octanoyl-ACP -> 7-methyl-trans-oct-2-enoyl-ACP + H2O | cytosol | - | g.208650.CDS.802 | -
EAR7M8x: 7-methyl-trans-oct-2-enoyl-ACPNAD+ oxidoreductase (A-specific) | 7-methyl-trans-oct-2-enoyl-ACP + H+ + NADH -> 7-methyl-octanoyl-ACP + NAD+ | cytosol | - | g.208650.CDS.2064 | -
3OAS7M8: 7-methyl-octanoyl-ACPmalonyl-[acyl-carrier-protein] C-acyltransferase (decarboxylating) | 7-methyl-octanoyl-ACP + H+ + Malonyl-[acyl-carrier protein] -> 9-methyl-3-oxo-decanoyl-ACP + acyl carrier protein + CO2 | cytosol | - | g.208650.CDS.1941 and g.208650.CDS.2410 | -
3OAR9M10: 9-methyl-3-oxo-decanoyl-ACPNADP+ oxidoreductase | 9-methyl-3-oxo-decanoyl-ACP + H+ + NADPH <-> 9-methyl-3-hydroxy-decanoyl-ACP + NADP+ | cytosol | - | g.208650.CDS.1668 or g.208650.CDS.731 or g.208650.CDS.2316 or g.208650.CDS.1896 or g.208650.CDS.2402 | -
3HAD9M10: 9-methyl-3-hydroxy-decanoyl-ACP hydro-lyase | 9-methyl-3-hydroxy-decanoyl-ACP -> 9-methyl-trans-dec-2-enoyl-ACP + H2O | cytosol | - | g.208650.CDS.802 | -
EAR9M10x: 9-methyl-trans-dec-2-enoyl-ACPNAD+ oxidoreductase (A-specific) | 9-methyl-trans-dec-2-enoyl-ACP + H+ + NADH -> 9-methyl-decanoyl-ACP + NAD+ | cytosol | - | g.208650.CDS.2064 | -
3OAS9M10: 9-methyl-decanoyl-ACPmalonyl-[acyl-carrier-protein] C-acyltransferase (decarboxylating) | 9-methyl-decanoyl-ACP + H+ + Malonyl-[acyl-carrier protein] -> 11-methyl-3-oxo-dodecanoyl-ACP + acyl carrier protein + CO2 | cytosol | - | g.208650.CDS.1941 and g.208650.CDS.2410 | -
3OAR11M12: 11-methyl-3-oxo-dodecanoyl-ACPNADP+ oxidoreductase | 11-methyl-3-oxo-dodecanoyl-ACP + H+ + NADPH <-> 11-methyl-3-hydroxy-dodecanoyl-ACP + NADP+ | cytosol | - | g.208650.CDS.731 or g.208650.CDS.1668 or g.208650.CDS.1896 or g.208650.CDS.2316 or g.208650.CDS.2402 | -
3HAD11M12: 11-methyl-3-hydroxy-dodecanoyl-ACP hydro-lyase | 11-methyl-3-hydroxy-dodecanoyl-ACP -> 11-methyl-trans-dodec-2-enoyl-ACP + H2O | cytosol | - | g.208650.CDS.802 | -
EAR11M12x: 11-methyl-trans-dodec-2-enoyl-ACPNAD+ oxidoreductase (A-specific) | 11-methyl-trans-dodec-2-enoyl-ACP + H+ + NADH -> 11-methyl-dodecanoyl-ACP + NAD+ | cytosol | - | g.208650.CDS.2064 | -
3OAS11M12: 11-methyl-dodecanoyl-ACPmalonyl-[acyl-carrier-protein] C-acyltransferase (decarboxylating) | 11-methyl-dodecanoyl-ACP + H+ + Malonyl-[acyl-carrier protein] -> 13-methyl-3-oxo-tetra-decanoyl-ACP + acyl carrier protein + CO2 | cytosol | - | g.208650.CDS.2410 and g.208650.CDS.1941 | -
3OAR13M14: 13-methyl-3-oxo-tetra-decanoyl-ACPNADP+ oxidoreductase | 13-methyl-3-oxo-tetra-decanoyl-ACP + H+ + NADPH <-> 13-methyl-3-hydroxy-tetra-decanoyl-ACP + NADP+ | cytosol | - | g.208650.CDS.1668 or g.208650.CDS.731 or g.208650.CDS.2316 or g.208650.CDS.1896 or g.208650.CDS.2402 | -
3HAD13M14: 13-methyl-3-hydroxy-tetra-decanoyl-ACP hydro-lyase | 13-methyl-3-hydroxy-tetra-decanoyl-ACP -> 13-methyl-trans-tetra-dec-2-enoyl-ACP + H2O | cytosol | - | g.208650.CDS.802 | -
EAR13M14x: 13-methyl-trans-tetra-dec-2-enoyl-ACPNAD+ oxidoreductase (A-specific) | 13-methyl-trans-tetra-dec-2-enoyl-ACP + H+ + NADH -> 13-methyl-tetra-decanoyl-ACP + NAD+ | cytosol | - | g.208650.CDS.2064 | -
3OAS13M14: 13-methyl-tetra-decanoyl-ACPmalonyl-[acyl-carrier-protein] C-acyltransferase (decarboxylating) | 13-methyl-tetra-decanoyl-ACP + H+ + Malonyl-[acyl-carrier protein] -> 15-methyl-3-oxo-hexa-decanoyl-ACP + acyl carrier protein + CO2 | cytosol | - | g.208650.CDS.2410 and g.208650.CDS.1941 | -
3OAR15M16: 15-methyl-3-oxo-hexa-decanoyl-ACPNADP+ oxidoreductase | 15-methyl-3-oxo-hexa-decanoyl-ACP + H+ + NADPH <-> 15-methyl-3-hydroxy-hexa-decanoyl-ACP + NADP+ | cytosol | - | g.208650.CDS.2402 or g.208650.CDS.2316 or g.208650.CDS.1896 or g.208650.CDS.1668 or g.208650.CDS.731 | -
3HAD15M16: 15-methyl-3-hydroxy-hexa-decanoyl-ACP hydro-lyase | 15-methyl-3-hydroxy-hexa-decanoyl-ACP -> 15-methyl-trans-hexa-dec-2-enoyl-ACP + H2O | cytosol | - | g.208650.CDS.802 | -
EAR15M16x: 15-methyl-trans-hexa-dec-2-enoyl-ACPNAD+ oxidoreductase (A-specific) | 15-methyl-trans-hexa-dec-2-enoyl-ACP + H+ + NADH -> 15-methyl-hexa-decanoyl-ACP + NAD+ | cytosol | - | g.208650.CDS.2064 | -
3OAS4M3O6: 4-methyl-3-oxo-hexanoyl-ACPmalonyl-[acyl-carrier-protein] C-acyltransferase (decarboxylating) | 2-methylbutanoyl-ACP,2-methylbutyryl-ACP + H+ + Malonyl-[acyl-carrier protein] -> 4-methyl-3-oxo-hexanoyl-ACP + acyl carrier protein + CO2 | cytosol | - | g.208650.CDS.1941 and g.208650.CDS.2410 | -
3OAR4M6: 4-methyl-3-oxo-hexanoyl-ACPNADP+ oxidoreductase | 4-methyl-3-oxo-hexanoyl-ACP + H+ + NADPH <-> 4-methyl-3-hydroxy-hexanoyl-ACP + NADP+ | cytosol | - | g.208650.CDS.2402 or g.208650.CDS.1896 or g.208650.CDS.2316 or g.208650.CDS.731 or g.208650.CDS.1668 | -
3HAD4M6: 4-methyl-3-hydroxy-hexanoyl-ACP hydro-lyase | 4-methyl-3-hydroxy-hexanoyl-ACP -> 4-methyl-trans-hex-2-enoyl-ACP + H2O | cytosol | - | g.208650.CDS.802 | -
EAR4M6x: 4-methyl-trans-hex-2-enoyl-ACPNAD+ oxidoreductase (A-specific) | 4-methyl-trans-hex-2-enoyl-ACP + H+ + NADH -> 4-methyl-hexanoyl-ACP + NAD+ | cytosol | - | g.208650.CDS.2064 | -
3OAS4M6: 4-methyl-hexanoyl-ACPmalonyl-[acyl-carrier-protein] C-acyltransferase (decarboxylating) | 4-methyl-hexanoyl-ACP + H+ + Malonyl-[acyl-carrier protein] -> 6-methyl-3-oxo-octanoyl-ACP + acyl carrier protein + CO2 | cytosol | - | g.208650.CDS.1941 and g.208650.CDS.2410 | -
3OAR6M8: 6-methyl-3-oxo-octanoyl-ACPNADP+ oxidoreductase | 6-methyl-3-oxo-octanoyl-ACP + H+ + NADPH <-> 6-methyl-3-hydroxy-octanoyl-ACP + NADP+ | cytosol | - | g.208650.CDS.2402 or g.208650.CDS.1896 or g.208650.CDS.2316 or g.208650.CDS.731 or g.208650.CDS.1668 | -
3HAD6M8: 6-methyl-3-hydroxy-octanoyl-ACP hydro-lyase | 6-methyl-3-hydroxy-octanoyl-ACP -> 6-methyl-trans-oct-2-enoyl-ACP + H2O | cytosol | - | g.208650.CDS.802 | -
EAR6M8x: 6-methyl-trans-oct-2-enoyl-ACPNAD+ oxidoreductase (A-specific) | 6-methyl-trans-oct-2-enoyl-ACP + H+ + NADH -> 6-methyl-octanoyl-ACP + NAD+ | cytosol | - | g.208650.CDS.2064 | -
3OAS6M8: 6-methyl-octanoyl-ACPmalonyl-[acyl-carrier-protein] C-acyltransferase (decarboxylating) | 6-methyl-octanoyl-ACP + H+ + Malonyl-[acyl-carrier protein] -> 8-methyl-3-oxo-decanoyl-ACP + acyl carrier protein + CO2 | cytosol | - | g.208650.CDS.1941 and g.208650.CDS.2410 | -
3OAR8M10: 8-methyl-3-oxo-decanoyl-ACPNADP+ oxidoreductase | 8-methyl-3-oxo-decanoyl-ACP + H+ + NADPH <-> 8-methyl-3-hydroxy-decanoyl-ACP + NADP+ | cytosol | - | g.208650.CDS.1668 or g.208650.CDS.731 or g.208650.CDS.2316 or g.208650.CDS.1896 or g.208650.CDS.2402 | -
3HAD8M10: 8-methyl-3-hydroxy-decanoyl-ACP hydro-lyase | 8-methyl-3-hydroxy-decanoyl-ACP -> 8-methyl-trans-dec-2-enoyl-ACP + H2O | cytosol | - | g.208650.CDS.802 | -
EAR8M10x: 8-methyl-trans-dec-2-enoyl-ACPNAD+ oxidoreductase (A-specific) | 8-methyl-trans-dec-2-enoyl-ACP + H+ + NADH -> 8-methyl-decanoyl-ACP + NAD+ | cytosol | - | g.208650.CDS.2064 | -
3OAS8M10: 8-methyl-decanoyl-ACPmalonyl-[acyl-carrier-protein] C-acyltransferase (decarboxylating) | 8-methyl-decanoyl-ACP + H+ + Malonyl-[acyl-carrier protein] -> 10-methyl-3-oxo-dodecanoyl-ACP + acyl carrier protein + CO2 | cytosol | - | g.208650.CDS.1941 and g.208650.CDS.2410 | -
3OAR10M12: 10-methyl-3-oxo-dodecanoyl-ACPNADP+ oxidoreductase | 10-methyl-3-oxo-dodecanoyl-ACP + H+ + NADPH <-> 10-methyl-3-hydroxy-dodecanoyl-ACP + NADP+ | cytosol | - | g.208650.CDS.1896 or g.208650.CDS.2316 or g.208650.CDS.2402 or g.208650.CDS.731 or g.208650.CDS.1668 | -
3HAD10M12: 10-methyl-3-hydroxy-dodecanoyl-ACP hydro-lyase | 10-methyl-3-hydroxy-dodecanoyl-ACP -> 10-methyl-trans-dodec-2-enoyl-ACP + H2O | cytosol | - | g.208650.CDS.802 | -
EAR10M12x: 10-methyl-trans-dodec-2-enoyl-ACPNAD+ oxidoreductase (A-specific) | 10-methyl-trans-dodec-2-enoyl-ACP + H+ + NADH -> 10-methyl-dodecanoyl-ACP + NAD+ | cytosol | - | g.208650.CDS.2064 | -
3OAS10M12: 10-methyl-dodecanoyl-ACPmalonyl-[acyl-carrier-protein] C-acyltransferase (decarboxylating) | 10-methyl-dodecanoyl-ACP + H+ + Malonyl-[acyl-carrier protein] -> 12-methyl-3-oxo-tetra-decanoyl-ACP + acyl carrier protein + CO2 | cytosol | - | g.208650.CDS.2410 and g.208650.CDS.1941 | -
3OAR12M14: 12-methyl-3-oxo-tetra-decanoyl-ACPNADP+ oxidoreductase | 12-methyl-3-oxo-tetra-decanoyl-ACP + H+ + NADPH <-> 12-methyl-3-hydroxy-tetra-decanoyl-ACP + NADP+ | cytosol | - | g.208650.CDS.2316 or g.208650.CDS.1896 or g.208650.CDS.2402 or g.208650.CDS.1668 or g.208650.CDS.731 | -
3HAD12M14: 12-methyl-3-hydroxy-tetra-decanoyl-ACP hydro-lyase | 12-methyl-3-hydroxy-tetra-decanoyl-ACP -> 12-methyl-trans-tetra-dec-2-enoyl-ACP + H2O | cytosol | - | g.208650.CDS.802 | -
EAR12M14x: 12-methyl-trans-tetra-dec-2-enoyl-ACPNAD+ oxidoreductase (A-specific) | 12-methyl-trans-tetra-dec-2-enoyl-ACP + H+ + NADH -> 12-methyl-tetra-decanoyl-ACP + NAD+ | cytosol | - | g.208650.CDS.2064 | -
3OAS12M14: 12-methyl-tetra-decanoyl-ACPmalonyl-[acyl-carrier-protein] C-acyltransferase (decarboxylating) | 12-methyl-tetra-decanoyl-ACP + H+ + Malonyl-[acyl-carrier protein] -> 14-methyl-3-oxo-hexa-decanoyl-ACP + acyl carrier protein + CO2 | cytosol | - | g.208650.CDS.2410 and g.208650.CDS.1941 | -
3OAR14M16: 14-methyl-3-oxo-hexa-decanoyl-ACPNADP+ oxidoreductase | 14-methyl-3-oxo-hexa-decanoyl-ACP + H+ + NADPH <-> 14-methyl-3-hydroxy-hexa-decanoyl-ACP + NADP+ | cytosol | - | g.208650.CDS.2402 or g.208650.CDS.1896 or g.208650.CDS.2316 or g.208650.CDS.731 or g.208650.CDS.1668 | -
3HAD14M16: 14-methyl-3-hydroxy-hexa-decanoyl-ACP hydro-lyase | 14-methyl-3-hydroxy-hexa-decanoyl-ACP -> 14-methyl-trans-hexa-dec-2-enoyl-ACP + H2O | cytosol | - | g.208650.CDS.802 | -
EAR14M16x: 14-methyl-trans-hexa-dec-2-enoyl-ACPNAD+ oxidoreductase (A-specific) | 14-methyl-trans-hexa-dec-2-enoyl-ACP + H+ + NADH -> 14-methyl-hexa-decanoyl-ACP + NAD+ | cytosol | - | g.208650.CDS.2064 | -
ACOAD3rev: acyl-CoA dehydrogenase (octanoyl-CoA), reversed | H+ + NADH + trans-Oct-2-enoyl-CoA -> NAD+ + Octanoyl-CoA (n-C8:0CoA) | cytosol | - | g.208650.CDS.286 | -
ACOAD4rev: acyl-CoA dehydrogenase (decanoyl-CoA), reversed | trans-Dec-2-enoyl-CoA + H+ + NADH -> Decanoyl-CoA (n-C10:0CoA) + NAD+ | cytosol | - | g.208650.CDS.286 | -
ACOAD5rev: acyl-CoA dehydrogenase (dodecanoyl-CoA), reversed | trans-Dodec-2-enoyl-CoA + H+ + NADH -> Dodecanoyl-CoA (n-C12:0CoA) + NAD+ | cytosol | - | g.208650.CDS.286 | -
ACOAD6rev: acyl-CoA dehydrogenase (tetradecanoyl-CoA), reversed | H+ + NADH + trans-Tetradec-2-enoyl-CoA -> NAD+ + Tetradecanoyl-CoA (n-C14:0CoA) | cytosol | - | g.208650.CDS.286 | -
ACOAD7i: acyl-CoA dehydrogenase (hexadecanoyl-CoA), irreversible | H+ + trans-Hexadec-2-enoyl-CoA + NADH -> NAD+ + Palmitoyl-CoA (n-C16:0CoA) | cytosol | - | g.208650.CDS.286 | -
HACD1: 3-hydroxyacyl-CoA dehydrogenase (acetoacetyl-CoA) | Acetoacetyl-CoA + H+ + NADH <-> (S)-3-hydroxybutanoyl-CoA(4-) + NAD+ | cytosol | 1.1.1.35 | ((g.208650.CDS.1351 or g.208650.CDS.817) and unknown gene) or (g.208650.CDS.817 or g.208650.CDS.1351) | -
HACD2: 3-hydroxyacyl-CoA dehydrogenase (3-oxohexanoyl-CoA) | 3-Oxohexanoyl-CoA + H+ + NADH <-> (S)-3-Hydroxyhexanoyl-CoA + NAD+ | cytosol | 1.1.1.211, 1.1.1.35 | ((g.208650.CDS.1351 or g.208650.CDS.817) and unknown gene) or (g.208650.CDS.1351 or g.208650.CDS.817) | -
HACD3: 3-hydroxyacyl-CoA dehydrogenase (3-oxooctanoyl-CoA) | 3-Oxooctanoyl-CoA + H+ + NADH <-> (S)-3-Hydroxyoctanoyl-CoA + NAD+ | cytosol | 1.1.1.211, 1.1.1.35 | (unknown gene and (g.208650.CDS.817 or g.208650.CDS.1351)) or (g.208650.CDS.817 or g.208650.CDS.1351) | -
HACD4: 3-hydroxyacyl-CoA dehydrogenase (3-oxodecanoyl-CoA) | 3-Oxodecanoyl-CoA + H+ + NADH <-> (S)-3-Hydroxydecanoyl-CoA + NAD+ | cytosol | 1.1.1.211, 1.1.1.35 | (unknown gene and (g.208650.CDS.1351 or g.208650.CDS.817)) or (g.208650.CDS.1351 or g.208650.CDS.817) | -
HACD5: 3-hydroxyacyl-CoA dehydrogenase (3-oxododecanoyl-CoA) | 3-Oxododecanoyl-CoA + H+ + NADH <-> (S)-3-Hydroxydodecanoyl-CoA + NAD+ | cytosol | 1.1.1.211, 1.1.1.35 | ((g.208650.CDS.817 or g.208650.CDS.1351) and unknown gene) or (g.208650.CDS.1351 or g.208650.CDS.817) | -
HACD6: 3-hydroxyacyl-CoA dehydrogenase (3-oxotetradecanoyl-CoA) | 3-Oxotetradecanoyl-CoA + H+ + NADH <-> (S)-3-Hydroxytetradecanoyl-CoA + NAD+ | cytosol | 1.1.1.211, 1.1.1.35 | (unknown gene and (g.208650.CDS.817 or g.208650.CDS.1351)) or (g.208650.CDS.817 or g.208650.CDS.1351) | -
HACD7: 3-hydroxyacyl-CoA dehydrogenase (3-oxohexadecanoyl-CoA) | 3-oxopalmitoyl-CoA(4-) + H+ + NADH <-> (S)-3-Hydroxyhexadecanoyl-CoA + NAD+ | cytosol | 1.1.1.211, 1.1.1.35 | (unknown gene and (g.208650.CDS.817 or g.208650.CDS.1351)) or (g.208650.CDS.817 or g.208650.CDS.1351) | -
HACD9: 3-hydroxyacyl-CoA dehydrogenase (2-Methylacetoacetyl-CoA) | (2S,3S)-3-hydroxy-2-methylbutanoyl-CoA(4-) + NAD+ <-> 2-methylacetoacetyl-CoA(4-) + H+ + NADH | cytosol | 1.1.1.178, 1.1.1.35 | (unknown gene and (g.208650.CDS.817 or g.208650.CDS.1351)) or (g.208650.CDS.1351 or g.208650.CDS.817) | -
HADPCOADH3: 3-hydroxyadipyl-CoA dehydrogenase (NADH) | (3S)-3-Hydroxyadipyl-CoA + NAD+ -> H+ + NADH + 3-Oxoadipyl-CoA | cytosol | 1.1.1.157, 1.1.1.35 | ((g.208650.CDS.1351 or g.208650.CDS.817) and unknown gene) or (g.208650.CDS.1351 or g.208650.CDS.817) | -
KAS14: beta-ketoacyl-ACP synthase | Acetyl-ACP + H+ + Malonyl-[acyl-carrier protein] -> acyl carrier protein + Acetoacetyl-ACP + CO2 | cytosol | 2.3.1.-, 2.3.1.179, 2.3.1.180 | g.208650.CDS.1941 and g.208650.CDS.2410 | -
3OAR40: 3-oxoacyl-[acyl-carrier-protein] reductase (n-C4:0) | Acetoacetyl-ACP + H+ + NADPH <-> (3R)-3-Hydroxyacyl-[acyl-carrier protein] + NADP+ | cytosol | 1.1.1.100 | g.208650.CDS.2316 or g.208650.CDS.1896 or g.208650.CDS.2402 or g.208650.CDS.1668 or g.208650.CDS.731 | -
3HAD40: 3-hydroxyacyl-[acyl-carrier-protein] dehydratase (n-C4:0) | (3R)-3-Hydroxyacyl-[acyl-carrier protein] -> But-2-enoyl-[acyl-carrier protein] + H2O | cytosol | 4.2.1.58 | g.208650.CDS.802 | -
EAR40x: enoyl-[acyl-carrier-protein] reductase (NADH) (n-C4:0) | But-2-enoyl-[acyl-carrier protein] + H+ + NADH -> Butyryl-ACP (n-C4:0ACP) + NAD+ | cytosol | 2.3.1.- | g.208650.CDS.2064 | -
3OAS60: 3-oxoacyl-[acyl-carrier-protein] synthase (n-C6:0) | Butyryl-ACP (n-C4:0ACP) + H+ + Malonyl-[acyl-carrier protein] -> 3-Oxohexanoyl-[acyl-carrier protein] + acyl carrier protein + CO2 | cytosol | 2.3.1.86 | g.208650.CDS.1941 and g.208650.CDS.2410 | -
3OAR60: 3-oxoacyl-[acyl-carrier-protein] reductase (n-C6:0) | 3-Oxohexanoyl-[acyl-carrier protein] + H+ + NADPH <-> (R)-3-Hydroxyhexanoyl-[acyl-carrier protein] + NADP+ | cytosol | 1.1.1.100, 2.3.1.-, 2.3.1.85 | g.208650.CDS.1668 or g.208650.CDS.731 or g.208650.CDS.2316 or g.208650.CDS.1896 or g.208650.CDS.2402 | -
3HAD60: 3-hydroxyacyl-[acyl-carrier-protein] dehydratase (n-C6:0) | (R)-3-Hydroxyhexanoyl-[acyl-carrier protein] -> H2O + trans-Hex-2-enoyl-[acyl-carrier protein] | cytosol | 2.3.1.-, 2.3.1.85, 2.3.1.86 | g.208650.CDS.802 | -
EAR60x: enoyl-[acyl-carrier-protein] reductase (NADH) (n-C6:0) | H+ + NADH + trans-Hex-2-enoyl-[acyl-carrier protein] -> Hexanoyl-ACP (n-C6:0ACP) + NAD+ | cytosol | 2.3.1.- | g.208650.CDS.2064 | -
3OAS80: 3-oxoacyl-[acyl-carrier-protein] synthase (n-C8:0) | H+ + Hexanoyl-ACP (n-C6:0ACP) + Malonyl-[acyl-carrier protein] -> 3-Oxooctanoyl-[acyl-carrier protein] + acyl carrier protein + CO2 | cytosol | 2.3.1.86 | g.208650.CDS.2410 and g.208650.CDS.1941 | -
3OAR80: 3-oxoacyl-[acyl-carrier-protein] reductase (n-C8:0) | 3-Oxooctanoyl-[acyl-carrier protein] + H+ + NADPH <-> (R)-3-Hydroxyoctanoyl-[acyl-carrier protein] + NADP+ | cytosol | 1.1.1.100, 2.3.1.-, 2.3.1.85 | g.208650.CDS.2316 or g.208650.CDS.1896 or g.208650.CDS.2402 or g.208650.CDS.1668 or g.208650.CDS.731 | -
3HAD80: 3-hydroxyacyl-[acyl-carrier-protein] dehydratase (n-C8:0) | (R)-3-Hydroxyoctanoyl-[acyl-carrier protein] -> H2O + trans-Oct-2-enoyl-[acyl-carrier protein] | cytosol | 2.3.1.-, 2.3.1.85, 2.3.1.86 | g.208650.CDS.802 | -
EAR80x: enoyl-[acyl-carrier-protein] reductase (NADH) (n-C8:0) | H+ + NADH + trans-Oct-2-enoyl-[acyl-carrier protein] -> NAD+ + Octanoyl-ACP (n-C8:0ACP) | cytosol | 2.3.1.- | g.208650.CDS.2064 | -
3OAS100: 3-oxoacyl-[acyl-carrier-protein] synthase (n-C10:0) | H+ + Malonyl-[acyl-carrier protein] + Octanoyl-ACP (n-C8:0ACP) -> 3-Oxodecanoyl-[acyl-carrier protein] + acyl carrier protein + CO2 | cytosol | 2.3.1.86 | g.208650.CDS.1941 and g.208650.CDS.2410 | -
3OAR100: 3-oxoacyl-[acyl-carrier-protein] reductase (n-C10:0) | 3-Oxodecanoyl-[acyl-carrier protein] + H+ + NADPH <-> (R)-3-Hydroxydecanoyl-[acyl-carrier protein] + NADP+ | cytosol | 1.1.1.100, 2.3.1.-, 2.3.1.85 | g.208650.CDS.1668 or g.208650.CDS.731 or g.208650.CDS.2402 or g.208650.CDS.2316 or g.208650.CDS.1896 | -
3HAD100: 3-hydroxyacyl-[acyl-carrier-protein] dehydratase (n-C10:0) | (R)-3-Hydroxydecanoyl-[acyl-carrier protein] -> H2O + trans-Dec-2-enoyl-[acyl-carrier protein] | cytosol | 2.3.1.-, 2.3.1.85, 2.3.1.86 | g.208650.CDS.802 | -
EAR100x: enoyl-[acyl-carrier-protein] reductase (NADH) (n-C10:0) | H+ + NADH + trans-Dec-2-enoyl-[acyl-carrier protein] -> Decanoyl-ACP (n-C10:0ACP) + NAD+ | cytosol | 2.3.1.- | g.208650.CDS.2064 | -
3OAS120: 3-oxoacyl-[acyl-carrier-protein] synthase (n-C12:0) | Decanoyl-ACP (n-C10:0ACP) + H+ + Malonyl-[acyl-carrier protein] -> 3-Oxododecanoyl-[acyl-carrier protein] + acyl carrier protein + CO2 | cytosol | 2.3.1.86 | g.208650.CDS.1941 and g.208650.CDS.2410 | -
3OAR120: 3-oxoacyl-[acyl-carrier-protein] reductase (n-C12:0) | 3-Oxododecanoyl-[acyl-carrier protein] + H+ + NADPH <-> (R)-3-Hydroxydodecanoyl-[acyl-carrier protein] + NADP+ | cytosol | 1.1.1.100, 2.3.1.-, 2.3.1.85 | g.208650.CDS.1668 or g.208650.CDS.731 or g.208650.CDS.2402 or g.208650.CDS.2316 or g.208650.CDS.1896 | -
3HAD120: 3-hydroxyacyl-[acyl-carrier-protein] dehydratase (n-C12:0) | (R)-3-Hydroxydodecanoyl-[acyl-carrier protein] -> H2O + trans-Dodec-2-enoyl-[acyl-carrier protein] | cytosol | 2.3.1.-, 2.3.1.85, 2.3.1.86 | g.208650.CDS.802 | -
EAR120x: enoyl-[acyl-carrier-protein] reductase (NADH) (n-C12:0) | H+ + NADH + trans-Dodec-2-enoyl-[acyl-carrier protein] -> Dodecanoyl-ACP (n-C12:0ACP) + NAD+ | cytosol | 2.3.1.- | g.208650.CDS.2064 | -